A KEGG organism pathway
Organism: Staphylococcus schleiferi 1360-13 (Prokaryotes > Bacteria > Bacilli > Staphylococcus)
Derived from the reference map by orthology, which does not show that the pathway is active here.

[Reaction sequence 1]
Step 1: Pyruvate + Thiamin diphosphate => 2-(alpha-Hydroxyethyl)thiamine diphosphate. Pyruvate + Thiamin diphosphate <=> 2-(alpha-Hydroxyethyl)thiamine diphosphate + CO2 (R00014, EC 1.2.4.1). Catalysed by pyruvate dehydrogenase E1 component subunit alpha: LH95_08240; pyruvate dehydrogenase E1 component subunit beta: LH95_08235.
Step 2: 2-(alpha-Hydroxyethyl)thiamine diphosphate + Enzyme N6-(lipoyl)lysine <=> [Dihydrolipoyllysine-residue acetyltransferase] S-acetyldihydrolipoyllysine + Thiamin diphosphate (R03270, EC 1.2.4.1). Catalysed by pyruvate dehydrogenase E1 component subunit alpha: LH95_08240; pyruvate dehydrogenase E1 component subunit beta: LH95_08235.
Step 3: [Dihydrolipoyllysine-residue acetyltransferase] S-acetyldihydrolipoyllysine <=> Acetyl-CoA + Enzyme N6-(dihydrolipoyl)lysine. Acetyl-CoA + Enzyme N6-(dihydrolipoyl)lysine <=> CoA + [Dihydrolipoyllysine-residue acetyltransferase] S-acetyldihydrolipoyllysine (R02569, EC 2.3.1.12). Catalysed by pyruvate dehydrogenase E2 component (dihydrolipoyllysine-residue acetyltransferase): LH95_08230.
- Alternative to steps 1-3: Pyruvate => Acetyl-CoA. Pyruvate + CoA + NAD+ <=> Acetyl-CoA + CO2 + NADH + H+ (R00209, EC 1.2.1.104). Catalysed by pyruvate dehydrogenase E1 component subunit alpha: LH95_08240; pyruvate dehydrogenase E1 component subunit beta: LH95_08235; dihydrolipoyl dehydrogenase: LH95_08225, LH95_06200; pyruvate dehydrogenase E2 component (dihydrolipoyllysine-residue acetyltransferase): LH95_08230. Alternatively: 2 Reduced ferredoxin + Acetyl-CoA + CO2 + 2 H+ <=> 2 Oxidized ferredoxin + Pyruvate + CoA (R01196, EC 1.2.7.11). Catalysed by 2-oxoglutarate/2-oxoacid ferredoxin oxidoreductase subunit alpha: LH95_07260; 2-oxoglutarate/2-oxoacid ferredoxin oxidoreductase subunit beta: LH95_07255.
Step 4: Enzyme N6-(dihydrolipoyl)lysine <=> Enzyme N6-(lipoyl)lysine. Enzyme N6-(dihydrolipoyl)lysine + NAD+ <=> Enzyme N6-(lipoyl)lysine + NADH + H+ (R07618, EC 1.8.1.4). Catalysed by dihydrolipoyl dehydrogenase: LH95_08225, LH95_06200.

[Reaction sequence 2]
Step 1: Acetyl-CoA <=> Acetyl phosphate. Acetyl-CoA + Orthophosphate <=> CoA + Acetyl phosphate (R00230, EC 2.3.1.8). Catalysed by phosphate acetyltransferase: eutD (LH95_10285).
Step 2: Acetyl phosphate <=> Acetate. ATP + Acetate <=> ADP + Acetyl phosphate (R00315, EC 2.7.2.1). Catalysed by acetate kinase: LH95_05275.

[Further reactions]
- Pyruvate <=> Phosphoenolpyruvate. ATP + Pyruvate + Orthophosphate <=> AMP + Phosphoenolpyruvate + Diphosphate (R00206, EC 2.7.9.1). Catalysed by pyruvate, orthophosphate dikinase: LH95_11065.
- Oxaloacetate <=> (S)-Malate. (S)-Malate + NAD+ <=> Oxaloacetate + NADH + H+ (R00342, EC 1.1.1.37). Catalysed by malate dehydrogenase: LH95_09770.
- Phosphoenolpyruvate => Pyruvate. ATP + Pyruvate <=> ADP + Phosphoenolpyruvate (R00200, EC 2.7.1.40). Catalysed by pyruvate kinase: LH95_05345.
- Pyruvate => Acetyl phosphate. Pyruvate + Orthophosphate + Oxygen <=> Acetyl phosphate + Hydrogen peroxide + CO2 (R00207, EC 1.2.3.3). Catalysed by pyruvate oxidase: LH95_04350.
- Acetyl phosphate => Acetate. Acetyl phosphate + H2O <=> Acetate + Orthophosphate (R00317, EC 3.6.1.7). Catalysed by acylphosphatase: LH95_06670.
- Acetyl-CoA + Formate <=> Pyruvate. Acetyl-CoA + Formate <=> CoA + Pyruvate (R00212, EC 2.3.1.54). Catalysed by formate C-acetyltransferase: LH95_02090.
- Acetate <=> Acetyl adenylate. ATP + Acetate <=> Diphosphate + Acetyl adenylate (R00316, EC 6.2.1.1). Catalysed by acetyl-CoA synthetase: LH95_05165.
- Acetyl adenylate <=> Acetyl-CoA. Acetyl adenylate + CoA <=> AMP + Acetyl-CoA (R00236, EC 6.2.1.1). Catalysed by acetyl-CoA synthetase: LH95_05165.
- Acetyl-CoA => Acetoacetyl-CoA. 2 Acetyl-CoA <=> CoA + Acetoacetyl-CoA (R00238, EC 2.3.1.9). Catalysed by acetyl-CoA C-acetyltransferase: LH95_10370.
- (S)-Malate <=> Pyruvate. (S)-Malate + NAD+ <=> Pyruvate + CO2 + NADH + H+ (R00214, EC 1.1.1.38). Catalysed by malate dehydrogenase (oxaloacetate-decarboxylating): LH95_05325.
- Pyruvate => Oxaloacetate. ATP + Pyruvate + HCO3- <=> ADP + Orthophosphate + Oxaloacetate (R00344, EC 6.4.1.1). Catalysed by pyruvate carboxylase: LH95_08135.
- Acetyl-CoA => Malonyl-CoA. ATP + Acetyl-CoA + HCO3- <=> ADP + Orthophosphate + Malonyl-CoA (R00742, EC 6.4.1.2). Catalysed by acetyl-CoA carboxylase, biotin carboxylase subunit: LH95_06145, LH95_05735; acetyl-CoA carboxylase carboxyl transferase subunit alpha: LH95_05335; acetyl-CoA carboxylase carboxyl transferase subunit beta: LH95_05330; acetyl-CoA carboxylase biotin carboxyl carrier protein: LH95_06140, LH95_05730.
- Acetyl-CoA <=> Acetate. Acetyl-CoA + Propanoate <=> Acetate + Propanoyl-CoA (R00928, EC 2.8.3.1). Catalysed by propionate CoA-transferase: LH95_01250.
- Acetyl-CoA => alpha-Isopropylmalate. alpha-Isopropylmalate + CoA <=> Acetyl-CoA + 3-Methyl-2-oxobutanoic acid + H2O (R01213, EC 2.3.3.13). Catalysed by 2-isopropylmalate synthase: LH95_03840.
- (R)-Lactate <=> Pyruvate. (R)-Lactate + NAD+ <=> Pyruvate + NADH + H+ (R00704, EC 1.1.1.28). Catalysed by D-lactate dehydrogenase: LH95_09280.
- Oxaloacetate <=> Phosphoenolpyruvate. ATP + Oxaloacetate <=> ADP + Phosphoenolpyruvate + CO2 (R00341, EC 4.1.1.49). Catalysed by phosphoenolpyruvate carboxykinase (ATP): LH95_04905.
- Phosphoenolpyruvate => Pyruvate. Nucleoside triphosphate + Pyruvate <=> NDP + Phosphoenolpyruvate (R02320, EC 2.7.1.40). Catalysed by pyruvate kinase: LH95_05345.
- (S)-Malate <=> Fumarate. (S)-Malate <=> Fumarate + H2O (R01082, EC 4.2.1.2). Catalysed by fumarate hydratase, class II: LH95_04625.
- (S)-Malate <=> Oxaloacetate. (S)-Malate + FAD <=> Oxaloacetate + FADH2 (R01257, EC 1.1.5.4). Catalysed by malate dehydrogenase (quinone): LH95_02380, LH95_01185.
- (S)-Lactate <=> Pyruvate. (S)-Lactate + NAD+ <=> Pyruvate + NADH + H+ (R00703, EC 1.1.1.27). Catalysed by L-lactate dehydrogenase: LH95_05020, LH95_02280, LH95_00935.
- Acetaldehyde <=> Acetyl-CoA. Acetaldehyde + CoA + NAD+ <=> Acetyl-CoA + NADH + H+ (R00228, EC 1.2.1.10). Catalysed by acetaldehyde dehydrogenase / alcohol dehydrogenase: LH95_00825.
- Acetaldehyde <=> Acetate. Acetaldehyde + NAD+ + H2O <=> Acetate + NADH + H+ (R00710, EC 1.2.1.3). Catalysed by aldehyde dehydrogenase (NAD+): LH95_02170, LH95_03500.
- Ethanol <=> Acetaldehyde. Ethanol + NAD+ <=> Acetaldehyde + NADH + H+ (R00754, EC 1.1.1.1). Catalysed by acetaldehyde dehydrogenase / alcohol dehydrogenase: LH95_00825.
- (R)-S-Lactoylglutathione => (R)-Lactate. (R)-S-Lactoylglutathione + H2O <=> Glutathione + (R)-Lactate (R01736, EC 3.1.2.6). Catalysed by hydroxyacylglutathione hydrolase: LH95_06060.

This pathway is Pyruvate metabolism - Staphylococcus schleiferi 1360-13.
KEGG pathway ssch00620
Class: Metabolism > Carbohydrate metabolism

[Modules complete in this genome]
- Phosphate acetyltransferase-acetate kinase pathway, acetyl-CoA => acetate (M00579)
- Pyruvate oxidation, pyruvate => acetyl-CoA (M00307)
